A KEGG organism pathway
Organism: Leptolyngbya sp. 15MV (Prokaryotes > Bacteria > Cyanobacteriota > Leptolyngbya)
Derived from the reference map by orthology, which does not show that the pathway is active here.
Only part of this genome's gene assignments is listed here.

## Reactions
  (R)-2-Methylmalate <=> 2-Methylmaleate. (R)-2-Methylmalate <=> 2-Methylmaleate + H2O (R03896, EC 4.2.1.35). Catalysed by 3-isopropylmalate/(R)-2-methylmalate dehydratase large subunit: J4558_03205.
  2-Methylmaleate <=> D-erythro-3-Methylmalate. 2-Methylmaleate + H2O <=> D-erythro-3-Methylmalate (R03898, EC 4.2.1.35). Catalysed by 3-isopropylmalate/(R)-2-methylmalate dehydratase large subunit: J4558_03205.
  Pyruvate => (S)-2-Acetolactate. (S)-2-Acetolactate + CO2 <=> 2 Pyruvate (R00226, EC 2.2.1.6). Catalysed by acetolactate synthase I/III small subunit: ilvN (J4558_03900).

This pathway is C5-Branched dibasic acid metabolism - Leptolyngbya sp. 15MV.
KEGG pathway lepv00660
Class: Metabolism > Carbohydrate metabolism
